fmt.metaG.01044A.bin.149.KEGGprot.extended (emmamglass/reconstructor): Amino sugar and nucleotide sugar metabolism
Organism: an organism or community that the file does not name
14 reactions and 13 genes.
The model file names no subsystems; reactions are grouped by the subsystem or pathway that their identifiers have in BiGG, VMH, KEGG or MetaCyc, so a group may be only a fragment of its pathway.
Gene identifiers with a prefix, such as lde:LDBND_1701, appear to be sequence matches in KEGG and can belong to other species.

- N-Acetylmuramate + Protein N-pros-phosphohistidine ⇌ 2-acetamido-3-O-[(1R)-1-carboxylatoethyl]-2-deoxy-6-O-phosphonato-beta-D-glucopyranose + Protein histidine in the cytosol. Protein-N(pai)-phosphohistidine:sugar N(pai)-phosphotransferase (EC 2.7.1.69), encoded by lde:LDBND_1701.
- N-Acetyl-beta-D-glucosamine + Protein N-pros-phosphohistidine ⇌ N-Acetyl-D-glucosamine 6-phosphate + Protein histidine in the cytosol. Protein-N(pai)-phosphohistidine:sugar N(pai)-phosphotransferase (EC 2.7.1.69), encoded by ehl:EHLA_0463.
- N-Acetyl-D-glucosamine 6-phosphate + H2O ⇌ Acetate + D-Glucosamine phosphate in the cytosol. N-Acetyl-D-glucosamine-6-phosphate amidohydrolase (EC 3.5.1.25), encoded by fpr:FP2_30890 or rob:CK5_13120.
- D-Glucosamine phosphate + H2O ⇌ NH3 + 6-O-phosphonato-beta-D-fructofuranose in the cytosol. D-Glucosamine-6-Phosphate Aminohydrolase (Ketol Isomerizing) (EC 3.5.99.6), encoded by rob:CK5_34610.
- D-Glucosamine phosphate ⇌ D-Glucosamine1-phosphate in the cytosol. Phosphoglucosamine Mutase (EC 5.4.2.10), encoded by rob:CK5_16840.
- UDP-L-Ara4FN + H+ + Undecaprenylphosphate ⇌ Undecaprenyl phosphate alpha-L-Ara4FN + UDP in the cytosol. Udp-4-Deoxy-4-Formamido-L-Arabinose:Undecaprenyl-Phosphate 4-Deoxy-4-Formamido-L-Arabinosyltransferase (EC 2.4.2.-, 2.7.8.30), encoded by blab:EYS05_02965.
- CDP-4-dehydro-3,6-dideoxy-D-glucose + H2O + NAD ⇌ CDP-4-dehydro-6-deoxy-D-glucose + NADH + H+ in the cytosol. CDP-4-dehydro-3,6-dideoxy-D-glucose:NAD+ 3-oxydoreductase (EC 1.17.1.1), encoded by rob:CK5_01660.
- H2O + NADP + CDP-4-dehydro-3,6-dideoxy-D-glucose ⇌ NADPH + H+ + CDP-4-dehydro-6-deoxy-D-glucose in the cytosol. CDP-4-dehydro-3,6-dideoxy-D-glucose:NADP+ 3-oxydoreductase (EC 1.17.1.1), encoded by rob:CK5_01660.
- UDP-MurNAc + NADP ⇌ NADPH + H+ + UDP-N-acetylglucosamine enolpyruvate in the cytosol. UDP-N-acetylmuramate:NADP+ oxidoreductase (EC 1.1.1.158, 1.3.1.98), encoded by blab:EYS05_10545.
- UDP-MurNAc + NAD ⇌ NADH + H+ + UDP-N-acetylglucosamine enolpyruvate in the cytosol. UDP-N-acetylmuramate:NADP+ oxidoreductase (EC 1.1.1.158, 1.3.1.98), encoded by blab:EYS05_10545.
- H2O → alpha-L-Arabinose in the cytosol. alpha-L-arabinan arabinofuranohydrolase (EC 3.2.1.55), encoded by rob:CK5_11370.
- CDP-glucose → CDP-4-dehydro-6-deoxy-D-glucose + H2O in the cytosol. CDPglucose 4,6-hydro-lyase (EC 4.2.1.45), encoded by rob:CK5_01630.
- UDP → UDP-N-acetylglucosamine in the cytosol. Udp-N-Acetyl-D-Glucosamine:Chitin 4-Beta-N-Acetylglucosaminyl-Transferase (EC 2.4.1.16), no gene assigned.
- UDP-N-acetylglucosamine + Phosphoenolpyruvate → UDP-N-acetylglucosamine enolpyruvate + Phosphate in the cytosol. Phosphoenolpyruvate:Udp-N-Acetyl-D-Glucosamine 1-Carboxyvinyl-Transferase (EC 2.5.1.7), encoded by rob:CK5_11110 or blab:EYS05_09440.

Genes: lde:LDBND_1701, rob:CK5_11110, blab:EYS05_09440, rob:CK5_34610, blab:EYS05_02965, rob:CK5_16840, rob:CK5_01660, fpr:FP2_30890, rob:CK5_13120, blab:EYS05_10545, rob:CK5_11370, ehl:EHLA_0463, rob:CK5_01630